A KEGG organism pathway
Organism: Acinetobacter sp. ASP199 (Prokaryotes > Bacteria > other Gammaproteobacteria > Acinetobacter)
Derived from the reference map by orthology, which does not show that the pathway is active here.
Only part of this genome's gene assignments is listed here.

[Reaction sequence 1 (genes listed for only part of it)]
1) 3-Phospho-D-glycerate => 3-Phosphonooxypyruvate. Reaction R01513.
2) 3-Phosphonooxypyruvate => O-Phospho-L-serine. O-Phospho-L-serine + 2-Oxoglutarate <=> 3-Phosphonooxypyruvate + L-Glutamate (R04173, EC 2.6.1.52). Catalysed by phosphoserine aminotransferase: serC (IHE35_10070).
3) O-Phospho-L-serine => L-Serine. O-Phospho-L-serine + H2O <=> L-Serine + Orthophosphate (R00582, EC 3.1.3.3). Catalysed by phosphoserine phosphatase: serB (IHE35_00335); phosphoserine / homoserine phosphotransferase: thrH (IHE35_03615).

[Further reactions]
- Phosphoenolpyruvate => Oxaloacetate. Orthophosphate + Oxaloacetate <=> H2O + Phosphoenolpyruvate + CO2 (R00345, EC 4.1.1.31). Catalysed by phosphoenolpyruvate carboxylase: ppc (IHE35_14355).
- Acetate <=> Acetyl-CoA. ATP + Acetate + CoA <=> AMP + Diphosphate + Acetyl-CoA (R00235, EC 6.2.1.1). Catalysed by acetyl-CoA synthetase: acs (IHE35_00720).
- D-Fructose 1,6-bisphosphate => D-Fructose 6-phosphate. D-Fructose 1,6-bisphosphate + H2O <=> D-Fructose 6-phosphate + Orthophosphate (R00762, EC 3.1.3.11). Catalysed by fructose-1,6-bisphosphatase I: IHE35_09960.
- 2-Phospho-D-glycerate <=> 3-Phospho-D-glycerate (R01518, EC 5.4.2.12). Catalysed by 2,3-bisphosphoglycerate-independent phosphoglycerate mutase: IHE35_13590.
- Pyruvate => Phosphoenolpyruvate. ATP + Pyruvate + H2O <=> AMP + Phosphoenolpyruvate + Orthophosphate (R00199, EC 2.7.9.2). Catalysed by pyruvate, water dikinase: ppsA (IHE35_08300).

The pathway described above: Methane metabolism - Acinetobacter sp. ASP199
KEGG pathway acaq00680
Class: Metabolism > Energy metabolism
